Pathway: Biosynthesis of secondary metabolites - Acinetobacter sp. NyZ410
KEGG pathway acny01110
Organism: Acinetobacter sp. NyZ410 (Prokaryotes > Bacteria > other Gammaproteobacteria > Acinetobacter)
The steps and any description are KEGG's general ones. This genome's genes are matched to them by orthology.
Only part of this genome's gene assignments is listed here.
Class: Pathway map

[Leucine biosynthesis, 2-oxoisovalerate => 2-oxoisocaproate (module M00432, complete in this genome)]
1. 3-Methyl-2-oxobutanoic acid + Acetyl-CoA <=> alpha-Isopropylmalate. alpha-Isopropylmalate + CoA <=> Acetyl-CoA + 3-Methyl-2-oxobutanoic acid + H2O (R01213, EC 2.3.3.13). Catalysed by 2-isopropylmalate synthase: leuA (MTO68_02770).
2. alpha-Isopropylmalate <=> (2R,3S)-3-Isopropylmalate. alpha-Isopropylmalate <=> 2-Isopropylmaleate + H2O (R03968, EC 4.2.1.33). Catalysed by 3-isopropylmalate/(R)-2-methylmalate dehydratase small subunit: leuD (MTO68_02255). Then: (2R,3S)-3-Isopropylmalate <=> 2-Isopropylmaleate + H2O (R04001, EC 4.2.1.33). Catalysed by 3-isopropylmalate/(R)-2-methylmalate dehydratase small subunit: leuD.
3. (2R,3S)-3-Isopropylmalate => 4-Methyl-2-oxopentanoate. (2R,3S)-3-Isopropylmalate + NAD+ <=> (2S)-2-Isopropyl-3-oxosuccinate + NADH + H+ (R04426, EC 1.1.1.85). Catalysed by 3-isopropylmalate dehydrogenase: leuB (MTO68_02265). Then: 4-Methyl-2-oxopentanoate + CO2 <=> (2S)-2-Isopropyl-3-oxosuccinate (R01652). Non-enzymatic.

[Valine/isoleucine biosynthesis, pyruvate => valine / 2-oxobutanoate => isoleucine (module M00019, partly present)]
1. Pyruvate <=> (S)-2-Acetolactate. (S)-2-Acetolactate + CO2 <=> 2 Pyruvate (R00226, EC 2.2.1.6). Catalysed by acetolactate synthase I/III small subunit: ilvN (MTO68_20255).
2. (S)-2-Acetolactate <=> 3-Hydroxy-3-methyl-2-oxobutanoic acid (R05071, EC 1.1.1.86). Catalysed by ketol-acid reductoisomerase: ilvC (MTO68_20250).
3. 3-Hydroxy-3-methyl-2-oxobutanoic acid <=> (R)-2,3-Dihydroxy-3-methylbutanoate. (R)-2,3-Dihydroxy-3-methylbutanoate + NADP+ <=> 3-Hydroxy-3-methyl-2-oxobutanoic acid + NADPH + H+ (R04440, EC 1.1.1.86). Catalysed by ketol-acid reductoisomerase: ilvC.
* Alternative to steps 2-3: (S)-2-Acetolactate => (R)-2,3-Dihydroxy-3-methylbutanoate. (R)-2,3-Dihydroxy-3-methylbutanoate + NADP+ <=> (S)-2-Acetolactate + NADPH + H+ (R04439, EC 1.1.1.86). Catalysed by ketol-acid reductoisomerase: ilvC.
4. (R)-2,3-Dihydroxy-3-methylbutanoate <=> 3-Methyl-2-oxobutanoic acid. Reaction R04441.
5. 3-Methyl-2-oxobutanoic acid <=> L-Valine. L-Valine + 2-Oxoglutarate <=> 3-Methyl-2-oxobutanoic acid + L-Glutamate (R01214, EC 2.6.1.42). Catalysed by branched-chain amino acid aminotransferase: MTO68_03400.
6. New starting compound: 2-Oxobutanoate <=> (S)-2-Aceto-2-hydroxybutanoate. Pyruvate + 2-Oxobutanoate <=> (S)-2-Aceto-2-hydroxybutanoate + CO2 (R08648, EC 2.2.1.6). Catalysed by acetolactate synthase I/III small subunit: ilvN.
7. (S)-2-Aceto-2-hydroxybutanoate <=> (R)-3-Hydroxy-3-methyl-2-oxopentanoate (R05069, EC 1.1.1.86). Catalysed by ketol-acid reductoisomerase: ilvC.
8. (R)-3-Hydroxy-3-methyl-2-oxopentanoate <=> (R)-2,3-Dihydroxy-3-methylpentanoate. (R)-2,3-Dihydroxy-3-methylpentanoate + NADP+ <=> (R)-3-Hydroxy-3-methyl-2-oxopentanoate + NADPH + H+ (R05068, EC 1.1.1.86). Catalysed by ketol-acid reductoisomerase: ilvC.
9. (R)-2,3-Dihydroxy-3-methylpentanoate <=> (S)-3-Methyl-2-oxopentanoic acid. Reaction R05070.
10. (S)-3-Methyl-2-oxopentanoic acid <=> L-Isoleucine. L-Isoleucine + 2-Oxoglutarate <=> (S)-3-Methyl-2-oxopentanoic acid + L-Glutamate (R02199, EC 2.6.1.42). Catalysed by branched-chain amino acid aminotransferase: MTO68_03400.

[Heme biosynthesis, plants and bacteria, glutamate => heme (module M00121, partly present)]
1. L-Glutamate <=> L-Glutamyl-tRNA(Glu). tRNA(Glu) + L-Glutamate + ATP <=> L-Glutamyl-tRNA(Glu) + Diphosphate + AMP (R05578, EC 6.1.1.17). Catalysed by glutamyl-tRNA synthetase: gltX (MTO68_21505).
2. L-Glutamyl-tRNA(Glu) <=> (S)-4-Amino-5-oxopentanoate. L-Glutamyl-tRNA(Glu) + NADPH + H+ <=> (S)-4-Amino-5-oxopentanoate + tRNA(Glu) + NADP+ (R04109, EC 1.2.1.70). Catalysed by glutamyl-tRNA reductase: hemA (MTO68_05250).
3. (S)-4-Amino-5-oxopentanoate <=> 5-Aminolevulinate. Reaction R02272.
4. 5-Aminolevulinate <=> Porphobilinogen. 2 5-Aminolevulinate <=> Porphobilinogen + 2 H2O (R00036, EC 4.2.1.24). Catalysed by porphobilinogen synthase: hemB (MTO68_04375).
5. Porphobilinogen <=> Hydroxymethylbilane. Reaction R00084.
6. Hydroxymethylbilane <=> Uroporphyrinogen III. Reaction R03165.
7. Uroporphyrinogen III <=> Coproporphyrinogen III. Uroporphyrinogen III <=> Coproporphyrinogen III + 4 CO2 (R03197, EC 4.1.1.37). Catalysed by uroporphyrinogen decarboxylase: hemE (MTO68_15560).
8. Coproporphyrinogen III <=> Protoporphyrinogen IX. Coproporphyrinogen III + Oxygen <=> Protoporphyrinogen IX + 2 CO2 + 2 H2O (R03220, EC 1.3.3.3). Catalysed by coproporphyrinogen III oxidase: hemF (MTO68_20930).
9. Protoporphyrinogen IX => Protoporphyrin. Reaction R03222 or R09489 or R12605.
10. Protoporphyrin <=> Heme. Reaction R00310.

[Ornithine-ammonia cycle (module M00978, partly present)]
1. Ammonia <=> L-Glutamine. Reaction R00253.
2. L-Glutamine <=> Carbamoyl phosphate. 2 ATP + L-Glutamine + HCO3- + H2O <=> 2 ADP + Orthophosphate + L-Glutamate + Carbamoyl phosphate (R00575, EC 6.3.5.5). Catalysed by carbamoyl-phosphate synthase large subunit: carB (MTO68_17000); carbamoyl-phosphate synthase small subunit: carA (MTO68_16995).
3. Carbamoyl phosphate <=> L-Citrulline. Carbamoyl phosphate + L-Ornithine <=> Orthophosphate + L-Citrulline (R01398, EC 2.1.3.3). Catalysed by ornithine carbamoyltransferase: argF (MTO68_11000).
4. L-Citrulline <=> N-(L-Arginino)succinate. ATP + L-Citrulline + L-Aspartate <=> AMP + Diphosphate + N-(L-Arginino)succinate (R01954, EC 6.3.4.5). Catalysed by argininosuccinate synthase: argG (MTO68_16145).
5. N-(L-Arginino)succinate <=> L-Arginine. N-(L-Arginino)succinate <=> Fumarate + L-Arginine (R01086, EC 4.3.2.1). Catalysed by argininosuccinate lyase: argH (MTO68_01115).
6. L-Arginine <=> CO2 + Ammonia. Reaction R13308.

[Threonine biosynthesis, aspartate => homoserine => threonine (module M00018, partly present)]
1. L-Aspartate <=> 4-Phospho-L-aspartate. Reaction R00480.
2. 4-Phospho-L-aspartate <=> L-Aspartate 4-semialdehyde. L-Aspartate 4-semialdehyde + Orthophosphate + NADP+ <=> 4-Phospho-L-aspartate + NADPH + H+ (R02291, EC 1.2.1.11). Catalysed by aspartate-semialdehyde dehydrogenase: asd (MTO68_02305).
3. L-Aspartate 4-semialdehyde <=> L-Homoserine. Reaction R01773 or R01775.
4. L-Homoserine <=> O-Phospho-L-homoserine. ATP + L-Homoserine <=> ADP + O-Phospho-L-homoserine (R01771, EC 2.7.1.39). Catalysed by phosphoserine / homoserine phosphotransferase: thrH (MTO68_17430).
5. O-Phospho-L-homoserine <=> L-Threonine. O-Phospho-L-homoserine + H2O <=> L-Threonine + Orthophosphate (R01466, EC 4.2.3.1). Catalysed by threonine synthase: thrC (MTO68_01475).

[Further reactions]
* 3-Oxo-OPC8-CoA <=> OPC6-CoA. OPC6-CoA + Acetyl-CoA <=> CoA + 3-Oxo-OPC8-CoA (R07891, EC 2.3.1.16). Catalysed by acetyl-CoA acyltransferase: fadA (MTO68_01345).
* 3-Oxo-OPC6-CoA <=> OPC4-CoA. OPC4-CoA + Acetyl-CoA <=> CoA + 3-Oxo-OPC6-CoA (R07895, EC 2.3.1.16). Catalysed by acetyl-CoA acyltransferase: fadA.
* 3-Oxo-OPC4-CoA <=> (+)-7-Isojasmonic acid CoA. (+)-7-Isojasmonic acid CoA + Acetyl-CoA <=> CoA + 3-Oxo-OPC4-CoA (R07899, EC 2.3.1.16). Catalysed by acetyl-CoA acyltransferase: fadA.
* Acetyl-CoA <=> Acetoacetyl-CoA. 2 Acetyl-CoA <=> CoA + Acetoacetyl-CoA (R00238, EC 2.3.1.16). Catalysed by acetyl-CoA acyltransferase: fadA.
* 5-Phospho-alpha-D-ribose 1-diphosphate <=> 1-(5-Phospho-D-ribosyl)-ATP. 1-(5-Phospho-D-ribosyl)-ATP + Diphosphate <=> ATP + 5-Phospho-alpha-D-ribose 1-diphosphate (R01071, EC 2.4.2.17). Catalysed by ATP phosphoribosyltransferase: hisG (MTO68_18970).
* 3-(Imidazol-4-yl)-2-oxopropyl phosphate <=> L-Histidinol phosphate. L-Histidinol phosphate + 2-Oxoglutarate <=> 3-(Imidazol-4-yl)-2-oxopropyl phosphate + L-Glutamate (R03243, EC 2.6.1.9). Catalysed by histidinol-phosphate aminotransferase: hisC (MTO68_18955).
* L-Histidinol <=> L-Histidinal. L-Histidinol + NAD+ <=> L-Histidinal + NADH + H+ (R03012, EC 1.1.1.23). Catalysed by histidinol dehydrogenase: hisD (MTO68_18960).
* L-Histidinal <=> L-Histidine. L-Histidinal + H2O + NAD+ <=> L-Histidine + NADH + H+ (R01163, EC 1.1.1.23). Catalysed by histidinol dehydrogenase: hisD.
* Glycine <=> L-Serine. 5,10-Methylenetetrahydrofolate + Glycine + H2O <=> Tetrahydrofolate + L-Serine (R00945, EC 2.1.2.1). Catalysed by glycine hydroxymethyltransferase: MTO68_07395.
* Glycine <=> Ammonia. Glycine + Tetrahydrofolate + NAD+ <=> 5,10-Methylenetetrahydrofolate + Ammonia + CO2 + NADH + H+ (R01221, EC 1.4.1.27). Catalysed by dihydrolipoyl dehydrogenase: lpdA (MTO68_16855), lpdA (MTO68_17845); glycine cleavage system H protein: gcvH (MTO68_12245).
* GTP <=> 2,5-Diamino-6-(5-phospho-D-ribosylamino)pyrimidin-4(3H)-one. GTP + 4 H2O <=> Formate + 2,5-Diamino-6-(5-phospho-D-ribosylamino)pyrimidin-4(3H)-one + 2 Orthophosphate (R00425, EC 3.5.4.25). Catalysed by GTP cyclohydrolase II: ribA (MTO68_20915); 3,4-dihydroxy 2-butanone 4-phosphate synthase / GTP cyclohydrolase II: ribBA (MTO68_00485).
* D-Ribulose 5-phosphate <=> L-3,4-Dihydroxybutan-2-one 4-phosphate. D-Ribulose 5-phosphate <=> L-3,4-Dihydroxybutan-2-one 4-phosphate + Formate (R07281, EC 4.1.99.12). Catalysed by 3,4-dihydroxy 2-butanone 4-phosphate synthase / GTP cyclohydrolase II: ribBA.
* 5-Amino-6-(1-D-ribitylamino)uracil + L-3,4-Dihydroxybutan-2-one 4-phosphate <=> 6,7-Dimethyl-8-(D-ribityl)lumazine. 5-Amino-6-(1-D-ribitylamino)uracil + L-3,4-Dihydroxybutan-2-one 4-phosphate <=> 6,7-Dimethyl-8-(D-ribityl)lumazine + 2 H2O + Orthophosphate (R04457, EC 2.5.1.78). Catalysed by 6,7-dimethyl-8-ribityllumazine synthase: ribE (MTO68_00480).
* 2-Polyprenyl-6-hydroxyphenol <=> 2-Polyprenyl-6-methoxyphenol. 2-Polyprenyl-6-hydroxyphenol + S-Adenosyl-L-methionine <=> 2-Polyprenyl-6-methoxyphenol + S-Adenosyl-L-homocysteine (R08769, EC 2.1.1.222). Catalysed by 2-polyprenyl-6-hydroxyphenyl methylase / 3-demethylubiquinone-9 3-methyltransferase: ubiG (MTO68_22660).
* 2-Polyprenyl-6-methoxyphenol <=> 2-Methoxy-6-all-trans-polyprenyl-1,4-benzoquinol. 2-Polyprenyl-6-methoxyphenol + Oxygen <=> 2-Methoxy-6-all-trans-polyprenyl-1,4-benzoquinol + H2O (R12658, EC 1.14.13.-). Catalysed by 2-octaprenyl-6-methoxyphenol hydroxylase: ubiH (MTO68_06685).
* 3-Demethylubiquinol <=> Ubiquinol. S-Adenosyl-L-methionine + 3-Demethylubiquinol <=> S-Adenosyl-L-homocysteine + Ubiquinol (R12657, EC 2.1.1.64). Catalysed by 2-polyprenyl-6-hydroxyphenyl methylase / 3-demethylubiquinone-9 3-methyltransferase: ubiG.
* 2-C-Methyl-D-erythritol 2,4-cyclodiphosphate <=> 1-Hydroxy-2-methyl-2-butenyl 4-diphosphate. 2-C-Methyl-D-erythritol 2,4-cyclodiphosphate + 2 Reduced ferredoxin <=> 1-Hydroxy-2-methyl-2-butenyl 4-diphosphate + H2O + 2 Oxidized ferredoxin (R08689, EC 1.17.7.1). Catalysed by (E)-4-hydroxy-3-methylbut-2-enyl-diphosphate synthase: ispG (MTO68_20200).
* 2-C-Methyl-D-erythritol 2,4-cyclodiphosphate <=> 1-Hydroxy-2-methyl-2-butenyl 4-diphosphate. 1-Hydroxy-2-methyl-2-butenyl 4-diphosphate + H2O + Oxidized flavodoxin <=> 2-C-Methyl-D-erythritol 2,4-cyclodiphosphate + Reduced flavodoxin (R10859, EC 1.17.7.3). Catalysed by (E)-4-hydroxy-3-methylbut-2-enyl-diphosphate synthase: ispG.
* Indoleglycerol phosphate <=> Indole. Indoleglycerol phosphate <=> Indole + D-Glyceraldehyde 3-phosphate (R02340, EC 4.2.1.20). Catalysed by tryptophan synthase alpha chain: trpA (MTO68_19520).
* L-Methionine <=> S-Adenosyl-L-methionine. Orthophosphate + Diphosphate + S-Adenosyl-L-methionine <=> ATP + L-Methionine + H2O (R00177, EC 2.5.1.6). Catalysed by S-adenosylmethionine synthetase: metK (MTO68_14010).
* (2S,4S)-4-Hydroxy-2,3,4,5-tetrahydrodipicolinate <=> 2,3,4,5-Tetrahydrodipicolinate. 2,3,4,5-Tetrahydrodipicolinate + NAD+ + H2O <=> (2S,4S)-4-Hydroxy-2,3,4,5-tetrahydrodipicolinate + NADH + H+ (R04198, EC 1.17.1.8). Catalysed by 4-hydroxy-tetrahydrodipicolinate reductase: dapB (MTO68_00290), dapB (MTO68_08085).
* (2S,4S)-4-Hydroxy-2,3,4,5-tetrahydrodipicolinate <=> 2,3,4,5-Tetrahydrodipicolinate. 2,3,4,5-Tetrahydrodipicolinate + NADP+ + H2O <=> (2S,4S)-4-Hydroxy-2,3,4,5-tetrahydrodipicolinate + NADPH + H+ (R04199, EC 1.17.1.8). Catalysed by 4-hydroxy-tetrahydrodipicolinate reductase: dapB.
* LL-2,6-Diaminoheptanedioate <=> meso-2,6-Diaminoheptanedioate (R02735, EC 5.1.1.7). Catalysed by diaminopimelate epimerase: dapF (MTO68_05525).
* Phosphoenolpyruvate + D-Erythrose 4-phosphate <=> 2-Dehydro-3-deoxy-D-arabino-heptonate 7-phosphate. Phosphoenolpyruvate + D-Erythrose 4-phosphate + H2O <=> 2-Dehydro-3-deoxy-D-arabino-heptonate 7-phosphate + Orthophosphate (R01826, EC 2.5.1.54). Catalysed by 3-deoxy-7-phosphoheptulonate synthase: MTO68_12950.
* 2-Dehydro-3-deoxy-D-arabino-heptonate 7-phosphate <=> 3-Dehydroquinate. 2-Dehydro-3-deoxy-D-arabino-heptonate 7-phosphate <=> 3-Dehydroquinate + Orthophosphate (R03083, EC 4.2.3.4). Catalysed by 3-dehydroquinate synthase: aroB (MTO68_21410).
* 3-Dehydroquinate <=> 3-Dehydroshikimate. 3-Dehydroquinate <=> 3-Dehydroshikimate + H2O (R03084, EC 4.2.1.10). Catalysed by 3-dehydroquinate dehydratase II: aroQ (MTO68_12895).
* Shikimate <=> Shikimate 3-phosphate. ATP + Shikimate <=> ADP + Shikimate 3-phosphate (R02412, EC 2.7.1.71). Catalysed by shikimate kinase: aroK (MTO68_21415).
* Acetyl-CoA + Oxaloacetate <=> Citrate. Citrate + CoA <=> Acetyl-CoA + H2O + Oxaloacetate (R00351, EC 2.3.3.1). Catalysed by citrate synthase: gltA (MTO68_16895).
* Chorismate <=> Anthranilate. Chorismate + Ammonia <=> Anthranilate + Pyruvate + H2O (R00985, EC 4.1.3.27). Catalysed by anthranilate synthase component I: trpE (MTO68_01185).
* Chorismate <=> Anthranilate. Chorismate + L-Glutamine <=> Anthranilate + Pyruvate + L-Glutamate (R00986, EC 4.1.3.27). Catalysed by anthranilate synthase component I: trpE.
* Indoleglycerol phosphate <=> L-Tryptophan. L-Serine + Indoleglycerol phosphate <=> L-Tryptophan + D-Glyceraldehyde 3-phosphate + H2O (R02722, EC 4.2.1.20). Catalysed by tryptophan synthase alpha chain: trpA.
* 3-Methyl-2-oxobutanoic acid <=> 2-Dehydropantoate. 5,10-Methylenetetrahydrofolate + 3-Methyl-2-oxobutanoic acid + H2O <=> Tetrahydrofolate + 2-Dehydropantoate (R01226, EC 2.1.2.11). Catalysed by 3-methyl-2-oxobutanoate hydroxymethyltransferase: panB (MTO68_20090).
* Chorismate <=> Prephenate (R01715, EC 5.4.99.5). Catalysed by chorismate mutase / prephenate dehydratase: pheA (MTO68_14650).
* Prephenate <=> Phenylpyruvate. Prephenate <=> Phenylpyruvate + H2O + CO2 (R01373, EC 4.2.1.51). Catalysed by chorismate mutase / prephenate dehydratase: pheA.
* Phenylpyruvate <=> L-Phenylalanine. L-Phenylalanine + 2-Oxoglutarate <=> Phenylpyruvate + L-Glutamate (R00694, EC 2.6.1.9). Catalysed by histidinol-phosphate aminotransferase: hisC.
* L-Arogenate <=> L-Phenylalanine. L-Arogenate <=> L-Phenylalanine + H2O + CO2 (R00691, EC 4.2.1.51). Catalysed by chorismate mutase / prephenate dehydratase: pheA.
* O-Acetyl-L-serine + Hydrogen sulfide <=> L-Cysteine. O-Acetyl-L-serine + Hydrogen sulfide <=> L-Cysteine + Acetate (R00897, EC 2.5.1.47). Catalysed by cysteine synthase: cysK (MTO68_12480).
* L-Glutamate + L-Cysteine => gamma-L-Glutamyl-L-cysteine. ATP + L-Glutamate + L-Cysteine <=> ADP + Orthophosphate + gamma-L-Glutamyl-L-cysteine (R00894, EC 6.3.2.2). Catalysed by glutamate---cysteine ligase: gshA (MTO68_00630).
* Acetyl-CoA <=> Malonyl-CoA. ATP + Acetyl-CoA + HCO3- <=> ADP + Orthophosphate + Malonyl-CoA (R00742, EC 6.4.1.2). Catalysed by acetyl-CoA carboxylase, biotin carboxylase subunit: accC (MTO68_12905); acetyl-CoA carboxylase carboxyl transferase subunit beta: accD (MTO68_19515).
* Propanoyl-CoA + Acetyl-CoA <=> 2-Methylacetoacetyl-CoA. Propanoyl-CoA + Acetyl-CoA <=> CoA + 2-Methylacetoacetyl-CoA (R00927, EC 2.3.1.16). Catalysed by acetyl-CoA acyltransferase: fadA.
* Pyruvate <=> Acetyl-CoA. Pyruvate + CoA + NAD+ <=> Acetyl-CoA + CO2 + NADH + H+ (R00209, EC 1.2.1.104). Catalysed by pyruvate dehydrogenase E1 component: aceE (MTO68_00835); dihydrolipoyl dehydrogenase: lpdA.
* L-Tyrosine <=> 3-(4-Hydroxyphenyl)pyruvate. L-Tyrosine + 2-Oxoglutarate <=> 3-(4-Hydroxyphenyl)pyruvate + L-Glutamate (R00734, EC 2.6.1.9). Catalysed by histidinol-phosphate aminotransferase: hisC.
* L-Valine <=> 3-Methyl-2-oxobutanoic acid. L-Valine + Pyruvate <=> 3-Methyl-2-oxobutanoic acid + L-Alanine (R01215, EC 2.6.1.66). Catalysed by alanine-synthesizing transaminase: MTO68_10355.
* 2-Oxoglutarate <=> Succinyl-CoA. 2-Oxoglutarate + CoA + NAD+ <=> Succinyl-CoA + CO2 + NADH + H+ (R08549, EC 1.2.1.105). Catalysed by dihydrolipoyl dehydrogenase: lpdA; 2-oxoglutarate dehydrogenase E2 component (dihydrolipoamide succinyltransferase): odhB (MTO68_16860).
* L-Glutamate <=> 2-Oxoglutarate. 2 L-Glutamate + NADP+ <=> L-Glutamine + 2-Oxoglutarate + NADPH + H+ (R00114, EC 1.4.1.13). Catalysed by glutamate synthase (NADPH) large chain: gltB (MTO68_21400).
* L-Glutamate <=> L-Glutamyl 5-phosphate. ATP + L-Glutamate <=> ADP + L-Glutamyl 5-phosphate (R00239, EC 2.7.2.11). Catalysed by glutamate 5-kinase: proB (MTO68_07640).
* N-Acetyl-L-glutamate <=> N-Acetyl-L-glutamate 5-phosphate. ATP + N-Acetyl-L-glutamate <=> ADP + N-Acetyl-L-glutamate 5-phosphate (R02649, EC 2.7.2.8). Catalysed by acetylglutamate kinase: argB (MTO68_04545).
* L-Glutamate + L-Aspartate 4-semialdehyde <=> 2-Oxoglutarate + L-2,4-Diaminobutanoate (R06977, EC 2.6.1.76). Catalysed by diaminobutyrate-2-oxoglutarate transaminase: MTO68_08130.
* Uroporphyrinogen I <=> Coproporphyrinogen I. Uroporphyrinogen I <=> Coproporphyrinogen I + 4 CO2 (R04972, EC 4.1.1.37). Catalysed by uroporphyrinogen decarboxylase: hemE.
* Heme <=> Heme O. Heme + H2O + trans,trans-Farnesyl diphosphate <=> Heme O + Diphosphate (R07411, EC 2.5.1.141). Catalysed by heme o synthase: cyoE (MTO68_14325).
* L-Serine <=> Pyruvate. L-Serine <=> Pyruvate + Ammonia (R00220, EC 4.3.1.19). Catalysed by threonine dehydratase: ilvA (MTO68_10850).
* L-Serine <=> O-Phospho-L-serine. O-Phospho-L-serine + H2O <=> L-Serine + Orthophosphate (R00582, EC 3.1.3.3). Catalysed by phosphoserine phosphatase: serB (MTO68_00495); phosphoserine / homoserine phosphotransferase: thrH.
* O-Phospho-L-serine <=> 3-Phosphonooxypyruvate. O-Phospho-L-serine + 2-Oxoglutarate <=> 3-Phosphonooxypyruvate + L-Glutamate (R04173, EC 2.6.1.52). Catalysed by phosphoserine aminotransferase: serC (MTO68_14820).
* 2-Oxo-5-methylthiopentanoic acid <=> Homomethionine. 2-Oxo-5-methylthiopentanoic acid + L-Amino acid <=> Homomethionine + 2-Oxo acid (R08622, EC 2.6.1.-). Catalysed by branched-chain amino acid aminotransferase: MTO68_03400.
* 2-Phospho-D-glycerate <=> 3-Phospho-D-glycerate (R01518, EC 5.4.2.12). Catalysed by 2,3-bisphosphoglycerate-independent phosphoglycerate mutase: gpmI (MTO68_01435).
* Ammonia <=> L-Glutamine. L-Glutamine + H2O <=> L-Glutamate + Ammonia (R00256, EC 6.3.5.5). Catalysed by carbamoyl-phosphate synthase large subunit: carB; carbamoyl-phosphate synthase small subunit: carA.
* L-Proline <=> (S)-1-Pyrroline-5-carboxylate. L-Proline + NAD+ <=> (S)-1-Pyrroline-5-carboxylate + NADH + H+ (R01248, EC 1.5.1.2). Catalysed by pyrroline-5-carboxylate reductase: proC (MTO68_03680).
* L-Proline <=> (S)-1-Pyrroline-5-carboxylate. L-Proline + NADP+ <=> (S)-1-Pyrroline-5-carboxylate + NADPH + H+ (R01251, EC 1.5.1.2). Catalysed by pyrroline-5-carboxylate reductase: proC.
* L-Proline <=> (S)-1-Pyrroline-5-carboxylate. L-Proline + Quinone <=> (S)-1-Pyrroline-5-carboxylate + Hydroquinone (R01253, EC 1.5.5.2). Catalysed by RHH-type transcriptional regulator, proline utilization regulon repressor / proline dehydrogenase / delta 1-pyrroline-5-carboxylate dehydrogenase: putA (MTO68_12760).
* Phosphatidylserine <=> Phosphatidylethanolamine. Phosphatidylserine <=> Phosphatidylethanolamine + CO2 (R02055, EC 4.1.1.65). Catalysed by phosphatidylserine decarboxylase: asd (MTO68_00525).
* Phosphatidylcholine <=> 1,2-Diacyl-sn-glycerol. Phosphatidylcholine + H2O <=> 1,2-Diacyl-sn-glycerol + Choline phosphate (R01312, EC 3.1.4.3). Catalysed by phospholipase C: MTO68_18230, MTO68_22615.
* Phosphatidylethanolamine <=> 1,2-Diacyl-sn-glycerol. Phosphatidylethanolamine + H2O <=> 1,2-Diacyl-sn-glycerol + Ethanolamine phosphate (R02052, EC 3.1.4.3). Catalysed by phospholipase C: MTO68_18230, MTO68_22615.
* ADP <=> ATP. ATP + NDP <=> ADP + Nucleoside triphosphate (R00331, EC 2.7.4.6). Catalysed by nucleoside-diphosphate kinase: ndk (MTO68_20220).
* N-Acetyl-L-glutamate 5-semialdehyde <=> N-Acetyl-L-glutamate 5-phosphate. N-Acetyl-L-glutamate 5-semialdehyde + Orthophosphate + NADP+ <=> N-Acetyl-L-glutamate 5-phosphate + NADPH + H+ (R03443, EC 1.2.1.38). Catalysed by N-acetyl-gamma-glutamyl-phosphate reductase: argC (MTO68_10910).
* sn-Glycerol 3-phosphate <=> 1-Acyl-sn-glycerol 3-phosphate. sn-Glycerol 3-phosphate + Acyl-CoA <=> 1-Acyl-sn-glycerol 3-phosphate + CoA (R00851, EC 2.3.1.15). Catalysed by glycerol-3-phosphate O-acyltransferase: plsB (MTO68_20830).
* 2-Polyprenyl-6-methoxyphenol <=> 2-Polyprenyl-6-methoxy-1,4-benzoquinone. 2-Polyprenyl-6-methoxyphenol + Oxygen <=> 2-Polyprenyl-6-methoxy-1,4-benzoquinone + H2O (R08773, EC 1.14.13.-). Catalysed by 2-octaprenyl-6-methoxyphenol hydroxylase: ubiH.
* D-Glyceraldehyde 3-phosphate <=> Glycerone phosphate (R01015, EC 5.3.1.1). Catalysed by triosephosphate isomerase (TIM): tpiA (MTO68_01600).
* D-Glyceraldehyde 3-phosphate + D-Fructose 6-phosphate <=> D-Erythrose 4-phosphate + D-Xylulose 5-phosphate. D-Fructose 6-phosphate + D-Glyceraldehyde 3-phosphate <=> D-Erythrose 4-phosphate + D-Xylulose 5-phosphate (R01067, EC 2.2.1.1). Catalysed by transketolase: tkt (MTO68_14005).
* D-Glyceraldehyde 3-phosphate + Sedoheptulose 7-phosphate <=> D-Xylulose 5-phosphate + D-Ribose 5-phosphate. Sedoheptulose 7-phosphate + D-Glyceraldehyde 3-phosphate <=> D-Ribose 5-phosphate + D-Xylulose 5-phosphate (R01641, EC 2.2.1.1). Catalysed by transketolase: tkt.
* D-Ribose 5-phosphate <=> D-Ribulose 5-phosphate (R01056, EC 5.3.1.6). Catalysed by ribose 5-phosphate isomerase A: rpiA (MTO68_10855).
* 2-Oxoadipate <=> Glutaryl-CoA. 2-Oxoadipate + CoA + NAD+ <=> Glutaryl-CoA + CO2 + NADH + H+ (R01933, EC 1.2.1.-). Catalysed by dihydrolipoyl dehydrogenase: lpdA; 2-oxoglutarate dehydrogenase E2 component (dihydrolipoamide succinyltransferase): odhB.
* Indole <=> L-Tryptophan. L-Serine + Indole <=> L-Tryptophan + H2O (R00674, EC 4.2.1.20). Catalysed by tryptophan synthase alpha chain: trpA.
* (S)-Malate <=> Fumarate. (S)-Malate <=> Fumarate + H2O (R01082, EC 4.2.1.2). Catalysed by fumarate hydratase, class II: fumC (MTO68_11295).
* Succinate <=> Succinyl-CoA. ATP + Succinate + CoA <=> ADP + Orthophosphate + Succinyl-CoA (R00405, EC 6.2.1.5). Catalysed by succinyl-CoA synthetase alpha subunit: sucD (MTO68_16845); succinyl-CoA synthetase beta subunit: sucC (MTO68_16850).
* Succinate <=> Fumarate. Quinone + Succinate <=> Hydroquinone + Fumarate (R02164, EC 1.3.5.1). Catalysed by succinate dehydrogenase membrane anchor subunit: sdhD (MTO68_16885).
* L-Threonine <=> 2-Oxobutanoate. L-Threonine <=> 2-Oxobutanoate + Ammonia (R00996, EC 4.3.1.19). Catalysed by threonine dehydratase: ilvA.
* Aminofructose 6-phosphate <=> Iminoerythrose 4-phosphate. Aminofructose 6-phosphate + D-Ribose 5-phosphate <=> Iminoerythrose 4-phosphate + Sedoheptulose 7-phosphate (R06590, EC 2.2.1.1). Catalysed by transketolase: tkt.
* IMP <=> 1-(5'-Phosphoribosyl)-5-formamido-4-imidazolecarboxamide. IMP + H2O <=> 1-(5'-Phosphoribosyl)-5-formamido-4-imidazolecarboxamide (R01127, EC 3.5.4.10). Catalysed by phosphoribosylaminoimidazolecarboxamide formyltransferase / IMP cyclohydrolase: purH (MTO68_14445).
* Xanthosine 5'-phosphate <=> Xanthine. Xanthosine 5'-phosphate + Diphosphate <=> Xanthine + 5-Phospho-alpha-D-ribose 1-diphosphate (R02142, EC 2.4.2.8). Catalysed by hypoxanthine phosphoribosyltransferase: hpt (MTO68_23035).
* Xanthosine 5'-phosphate <=> Xanthosine. Xanthosine 5'-phosphate + H2O <=> Xanthosine + Orthophosphate (R02719, EC 3.1.3.5). Catalysed by 5'/3'-nucleotidase: surE (MTO68_09285).
* Sulfate <=> Adenylyl sulfate. ATP + Sulfate <=> Diphosphate + Adenylyl sulfate (R00529, EC 2.7.7.4). Catalysed by sulfate adenylyltransferase subunit 1: cysN (MTO68_04435); sulfate adenylyltransferase subunit 2: cysD (MTO68_04430).
* 5-Phosphoribosylamine <=> 5-Phospho-alpha-D-ribose 1-diphosphate. 5-Phosphoribosylamine + Diphosphate + L-Glutamate <=> L-Glutamine + 5-Phospho-alpha-D-ribose 1-diphosphate + H2O (R01072, EC 2.4.2.14). Catalysed by amidophosphoribosyltransferase: purF (MTO68_14075).
* L-Leucine <=> 4-Methyl-2-oxopentanoate. L-Leucine + 2-Oxoglutarate <=> 4-Methyl-2-oxopentanoate + L-Glutamate (R01090, EC 2.6.1.42). Catalysed by branched-chain amino acid aminotransferase: MTO68_03400.
* Butanoyl-CoA <=> Crotonoyl-CoA. Butanoyl-CoA + FAD <=> FADH2 + Crotonoyl-CoA (R01175, EC 1.3.8.1). Catalysed by butyryl-CoA dehydrogenase: MTO68_11900.
* (S)-3-Hydroxybutanoyl-CoA <=> Acetoacetyl-CoA. (S)-3-Hydroxybutanoyl-CoA + NAD+ <=> Acetoacetyl-CoA + NADH + H+ (R01975, EC 1.1.1.35). Catalysed by 3-hydroxyacyl-CoA dehydrogenase / enoyl-CoA hydratase / 3-hydroxybutyryl-CoA epimerase / enoyl-CoA isomerase: fadB (MTO68_01350).
* (S)-3-Hydroxybutanoyl-CoA <=> Crotonoyl-CoA. (S)-3-Hydroxybutanoyl-CoA <=> Crotonoyl-CoA + H2O (R03026, EC 4.2.1.17). Catalysed by 3-hydroxyacyl-CoA dehydrogenase / enoyl-CoA hydratase / 3-hydroxybutyryl-CoA epimerase / enoyl-CoA isomerase: fadB.
* (S)-2-Methylbutanoyl-CoA <=> 2-Methylbut-2-enoyl-CoA. (S)-2-Methylbutanoyl-CoA + Acceptor <=> 2-Methylbut-2-enoyl-CoA + Reduced acceptor (R03172, EC 1.3.8.1). Catalysed by butyryl-CoA dehydrogenase: MTO68_11900.
* 5'-Phosphoribosyl-N-formylglycinamide <=> 2-(Formamido)-N1-(5'-phosphoribosyl)acetamidine. ATP + 5'-Phosphoribosyl-N-formylglycinamide + L-Glutamine + H2O <=> ADP + Orthophosphate + 2-(Formamido)-N1-(5'-phosphoribosyl)acetamidine + L-Glutamate (R04463, EC 6.3.5.3). Catalysed by phosphoribosylformylglycinamidine synthase: purL (MTO68_14895).
* 2-(Formamido)-N1-(5'-phosphoribosyl)acetamidine <=> Aminoimidazole ribotide. ATP + 2-(Formamido)-N1-(5'-phosphoribosyl)acetamidine <=> ADP + Orthophosphate + Aminoimidazole ribotide (R04208, EC 6.3.3.1). Catalysed by phosphoribosylformylglycinamidine cyclo-ligase: purM (MTO68_07930).
* 1-(5-Phospho-D-ribosyl)-5-amino-4-imidazolecarboxylate <=> 1-(5'-Phosphoribosyl)-5-amino-4-(N-succinocarboxamide)-imidazole. ATP + 1-(5-Phospho-D-ribosyl)-5-amino-4-imidazolecarboxylate + L-Aspartate <=> ADP + Orthophosphate + 1-(5'-Phosphoribosyl)-5-amino-4-(N-succinocarboxamide)-imidazole (R04591, EC 6.3.2.6). Catalysed by phosphoribosylaminoimidazole-succinocarboxamide synthase: MTO68_00405.
* 1-(5'-Phosphoribosyl)-5-amino-4-(N-succinocarboxamide)-imidazole <=> 1-(5'-Phosphoribosyl)-5-amino-4-imidazolecarboxamide. 1-(5'-Phosphoribosyl)-5-amino-4-(N-succinocarboxamide)-imidazole <=> Fumarate + 1-(5'-Phosphoribosyl)-5-amino-4-imidazolecarboxamide (R04559, EC 4.3.2.2). Catalysed by adenylosuccinate lyase: purB (MTO68_09240).
* 1-(5'-Phosphoribosyl)-5-amino-4-imidazolecarboxamide <=> 1-(5'-Phosphoribosyl)-5-formamido-4-imidazolecarboxamide. 10-Formyltetrahydrofolate + 1-(5'-Phosphoribosyl)-5-amino-4-imidazolecarboxamide <=> Tetrahydrofolate + 1-(5'-Phosphoribosyl)-5-formamido-4-imidazolecarboxamide (R04560, EC 2.1.2.3). Catalysed by phosphoribosylaminoimidazolecarboxamide formyltransferase / IMP cyclohydrolase: purH.
* (2S,3S)-3-Hydroxy-2-methylbutanoyl-CoA <=> 2-Methylacetoacetyl-CoA. (2S,3S)-3-Hydroxy-2-methylbutanoyl-CoA + NAD+ <=> 2-Methylacetoacetyl-CoA + NADH + H+ (R04203, EC 1.1.1.35). Catalysed by 3-hydroxyacyl-CoA dehydrogenase / enoyl-CoA hydratase / 3-hydroxybutyryl-CoA epimerase / enoyl-CoA isomerase: fadB.
* (2S,3S)-3-Hydroxy-2-methylbutanoyl-CoA <=> 2-Methylbut-2-enoyl-CoA. (2S,3S)-3-Hydroxy-2-methylbutanoyl-CoA <=> 2-Methylbut-2-enoyl-CoA + H2O (R04204, EC 4.2.1.17). Catalysed by 3-hydroxyacyl-CoA dehydrogenase / enoyl-CoA hydratase / 3-hydroxybutyryl-CoA epimerase / enoyl-CoA isomerase: fadB.
* 2-Octaprenyl-3-methyl-5-hydroxy-6-methoxy-1,4-benzoquinone <=> Ubiquinone-8. 2-Octaprenyl-3-methyl-5-hydroxy-6-methoxy-1,4-benzoquinone + S-Adenosyl-L-methionine <=> Ubiquinone-8 + S-Adenosyl-L-homocysteine (R05614, EC 2.1.1.64). Catalysed by 2-polyprenyl-6-hydroxyphenyl methylase / 3-demethylubiquinone-9 3-methyltransferase: ubiG.
* UDP-glucose <=> D-Glucose 1-phosphate. UTP + D-Glucose 1-phosphate <=> Diphosphate + UDP-glucose (R00289, EC 2.7.7.9). Catalysed by UTP--glucose-1-phosphate uridylyltransferase: galU (MTO68_22495).
* Enzyme N6-(dihydrolipoyl)lysine + NAD+ <=> Enzyme N6-(lipoyl)lysine + NADH + H+ (R07618, EC 1.8.1.4). Catalysed by dihydrolipoyl dehydrogenase: lpdA.

[Modules complete in this genome]
* Glyoxylate cycle (M00012)
* Leucine biosynthesis, 2-oxoisovalerate => 2-oxoisocaproate (M00432)
